One subsystem of MGYG000313469.gff (ParkinsonLab/ChickenGIT_modeling), a genome-scale metabolic model of an organism or community that the file does not name: 7 reactions and 2 genes.

1. L-Aspartate:2-oxoglutarate aminotransferase, EC 2.6.1.1
   2-Oxoglutarate + L-Aspartate ⇌ Oxaloacetate + L-Glutamate  (cytosol)
   Genes: MGYG000313469_20_2025_868 or MGYG000313469_32_17704_18888
   KEGG R00355; MetaNetX MNXR96079

2. L-Phenylalanine:2-oxoglutarate aminotransferase, EC 2.6.1.1, 2.6.1.57, 2.6.1.27
   2-Oxoglutarate + L-Phenylalanine ⇌ L-Glutamate + Phenylpyruvate  (cytosol)
   Genes: MGYG000313469_20_2025_868 or MGYG000313469_32_17704_18888
   MetaNetX MNXR102631

3. L-Tyrosine:2-oxoglutarate aminotransferase, EC 2.6.1.1
   2-Oxoglutarate + L-Tyrosine ⇌ L-Glutamate + p-hydroxyphenylpyruvate  (cytosol)
   Genes: MGYG000313469_20_2025_868 or MGYG000313469_32_17704_18888
   KEGG R00734; MetaNetX MNXR105000

4. L-Cysteine:2-oxoglutarate aminotransferase, EC 2.6.1.1
   2-Oxoglutarate + L-Cysteine ⇌ L-Glutamate + Mercaptopyruvate  (cytosol)
   Genes: MGYG000313469_20_2025_868 or MGYG000313469_32_17704_18888
   KEGG R00895, R00896; MetaNetX MNXR96990

5. L-Cysteate:2-oxoglutarate aminotransferase, EC 2.6.1.1
   2-Oxoglutarate + L-Cysteate ⇌ L-Glutamate + 3-Sulfopyruvate  (cytosol)
   Genes: MGYG000313469_20_2025_868 or MGYG000313469_32_17704_18888
   KEGG R02433; MetaNetX MNXR95161

6. 3-Sulfino-L-alanine:2-oxoglutarate aminotransferase, EC 2.6.1.1
   2-Oxoglutarate + 3-Sulfinoalanine ⇌ L-Glutamate + 3-Sulfinopyruvate  (cytosol)
   Genes: MGYG000313469_20_2025_868 or MGYG000313469_32_17704_18888
   KEGG R02619; MetaNetX MNXR107620

7. L-erythro-4-Hydroxyglutamate:2-oxoglutarate aminotransferase, EC 2.6.1.1
   2-Oxoglutarate + (2S,4R)-2-amino-4-hydroxypentanedioate ⇌ L-Glutamate + (2R)-2-hydroxy-4-oxopentanedioate  (cytosol)
   Genes: MGYG000313469_20_2025_868 or MGYG000313469_32_17704_18888

Genes: MGYG000313469_20_2025_868, MGYG000313469_32_17704_18888

Subsystem: (R)-cysteate degradation